Pathway: Biosynthesis of secondary metabolites - Stenotrophomonas acidaminiphila (part 1 of 3)
KEGG pathway sacz01110
Organism: Stenotrophomonas acidaminiphila (Prokaryotes > Bacteria > other Gammaproteobacteria > Stenotrophomonas)
The steps and any description are KEGG's general ones. This genome's genes are matched to them by orthology.
Class: Pathway map

Valine/isoleucine biosynthesis, pyruvate => valine / 2-oxobutanoate => isoleucine (module M00019, complete in this genome)
1) Pyruvate <=> (S)-2-Acetolactate. (S)-2-Acetolactate + CO2 <=> 2 Pyruvate (R00226, EC 2.2.1.6). Catalysed by acetolactate synthase I/II/III large subunit: ilvG (AOT14_29060); acetolactate synthase II small subunit: AOT14_29070.
2) (S)-2-Acetolactate <=> 3-Hydroxy-3-methyl-2-oxobutanoic acid (R05071, EC 1.1.1.86). Catalysed by ketol-acid reductoisomerase: AOT14_29050.
3) 3-Hydroxy-3-methyl-2-oxobutanoic acid <=> (R)-2,3-Dihydroxy-3-methylbutanoate. (R)-2,3-Dihydroxy-3-methylbutanoate + NADP+ <=> 3-Hydroxy-3-methyl-2-oxobutanoic acid + NADPH + H+ (R04440, EC 1.1.1.86). Catalysed by ketol-acid reductoisomerase: AOT14_29050.
* Alternative to steps 2-3: (S)-2-Acetolactate => (R)-2,3-Dihydroxy-3-methylbutanoate. (R)-2,3-Dihydroxy-3-methylbutanoate + NADP+ <=> (S)-2-Acetolactate + NADPH + H+ (R04439, EC 1.1.1.86). Catalysed by ketol-acid reductoisomerase: AOT14_29050.
4) (R)-2,3-Dihydroxy-3-methylbutanoate <=> 3-Methyl-2-oxobutanoic acid. (R)-2,3-Dihydroxy-3-methylbutanoate <=> 3-Methyl-2-oxobutanoic acid + H2O (R04441, EC 4.2.1.9). Catalysed by dihydroxy-acid dehydratase: ilvD (AOT14_04440).
5) 3-Methyl-2-oxobutanoic acid <=> L-Valine. L-Valine + 2-Oxoglutarate <=> 3-Methyl-2-oxobutanoic acid + L-Glutamate (R01214, EC 2.6.1.42). Catalysed by branched-chain amino acid aminotransferase: ilvE (AOT14_08120).
6) New starting compound: 2-Oxobutanoate <=> (S)-2-Aceto-2-hydroxybutanoate. Pyruvate + 2-Oxobutanoate <=> (S)-2-Aceto-2-hydroxybutanoate + CO2 (R08648, EC 2.2.1.6). Catalysed by acetolactate synthase I/II/III large subunit: ilvG; acetolactate synthase II small subunit: AOT14_29070.
7) (S)-2-Aceto-2-hydroxybutanoate <=> (R)-3-Hydroxy-3-methyl-2-oxopentanoate (R05069, EC 1.1.1.86). Catalysed by ketol-acid reductoisomerase: AOT14_29050.
8) (R)-3-Hydroxy-3-methyl-2-oxopentanoate <=> (R)-2,3-Dihydroxy-3-methylpentanoate. (R)-2,3-Dihydroxy-3-methylpentanoate + NADP+ <=> (R)-3-Hydroxy-3-methyl-2-oxopentanoate + NADPH + H+ (R05068, EC 1.1.1.86). Catalysed by ketol-acid reductoisomerase: AOT14_29050.
9) (R)-2,3-Dihydroxy-3-methylpentanoate <=> (S)-3-Methyl-2-oxopentanoic acid. (R)-2,3-Dihydroxy-3-methylpentanoate <=> (S)-3-Methyl-2-oxopentanoic acid + H2O (R05070, EC 4.2.1.9). Catalysed by dihydroxy-acid dehydratase: ilvD.
10) (S)-3-Methyl-2-oxopentanoic acid <=> L-Isoleucine. L-Isoleucine + 2-Oxoglutarate <=> (S)-3-Methyl-2-oxopentanoic acid + L-Glutamate (R02199, EC 2.6.1.42). Catalysed by branched-chain amino acid aminotransferase: ilvE.

Histidine biosynthesis, PRPP => histidine (module M00026, complete in this genome)
1) 5-Phospho-alpha-D-ribose 1-diphosphate <=> 1-(5-Phospho-D-ribosyl)-ATP. 1-(5-Phospho-D-ribosyl)-ATP + Diphosphate <=> ATP + 5-Phospho-alpha-D-ribose 1-diphosphate (R01071, EC 2.4.2.17). Catalysed by ATP phosphoribosyltransferase: hisG (AOT14_20840).
2) 1-(5-Phospho-D-ribosyl)-ATP <=> Phosphoribosyl-AMP. 1-(5-Phospho-D-ribosyl)-ATP + H2O <=> Phosphoribosyl-AMP + Diphosphate (R04035, EC 3.6.1.31). Catalysed by phosphoribosyl-AMP cyclohydrolase / phosphoribosyl-ATP pyrophosphohydrolase: hisI (AOT14_20770).
3) Phosphoribosyl-AMP <=> 5-(5-Phospho-D-ribosylaminoformimino)-1-(5-phosphoribosyl)-imidazole-4-carboxamide. Phosphoribosyl-AMP + H2O <=> 5-(5-Phospho-D-ribosylaminoformimino)-1-(5-phosphoribosyl)-imidazole-4-carboxamide (R04037, EC 3.5.4.19). Catalysed by phosphoribosyl-AMP cyclohydrolase / phosphoribosyl-ATP pyrophosphohydrolase: hisI.
4) 5-(5-Phospho-D-ribosylaminoformimino)-1-(5-phosphoribosyl)-imidazole-4-carboxamide <=> N-(5'-Phospho-D-1'-ribulosylformimino)-5-amino-1-(5''-phospho-D-ribosyl)-4-imidazolecarboxamide (R04640, EC 5.3.1.16). Catalysed by phosphoribosylformimino-5-aminoimidazole carboxamide ribotide isomerase: hisA (AOT14_20790).
5) N-(5'-Phospho-D-1'-ribulosylformimino)-5-amino-1-(5''-phospho-D-ribosyl)-4-imidazolecarboxamide <=> D-erythro-1-(Imidazol-4-yl)glycerol 3-phosphate. N-(5'-Phospho-D-1'-ribulosylformimino)-5-amino-1-(5''-phospho-D-ribosyl)-4-imidazolecarboxamide + L-Glutamine <=> D-erythro-1-(Imidazol-4-yl)glycerol 3-phosphate + 1-(5'-Phosphoribosyl)-5-amino-4-imidazolecarboxamide + L-Glutamate (R04558, EC 4.3.2.10). Catalysed by imidazole glycerol-phosphate synthase subunit HisF: hisF (AOT14_20780); imidazole glycerol-phosphate synthase subunit HisH: hisH (AOT14_20800).
6) D-erythro-1-(Imidazol-4-yl)glycerol 3-phosphate <=> 3-(Imidazol-4-yl)-2-oxopropyl phosphate. D-erythro-1-(Imidazol-4-yl)glycerol 3-phosphate <=> 3-(Imidazol-4-yl)-2-oxopropyl phosphate + H2O (R03457, EC 4.2.1.19). Catalysed by imidazoleglycerol-phosphate dehydratase / histidinol-phosphatase: hisB (AOT14_20810).
7) 3-(Imidazol-4-yl)-2-oxopropyl phosphate <=> L-Histidinol phosphate. L-Histidinol phosphate + 2-Oxoglutarate <=> 3-(Imidazol-4-yl)-2-oxopropyl phosphate + L-Glutamate (R03243, EC 2.6.1.9). Catalysed by histidinol-phosphate aminotransferase: hisC (AOT14_20820).
8) L-Histidinol phosphate <=> L-Histidinol. L-Histidinol phosphate + H2O <=> L-Histidinol + Orthophosphate (R03013, EC 3.1.3.15). Catalysed by imidazoleglycerol-phosphate dehydratase / histidinol-phosphatase: hisB.
9) L-Histidinol <=> L-Histidinal. L-Histidinol + NAD+ <=> L-Histidinal + NADH + H+ (R03012, EC 1.1.1.23). Catalysed by histidinol dehydrogenase: hisD (AOT14_20830).
10) L-Histidinal <=> L-Histidine. L-Histidinal + H2O + NAD+ <=> L-Histidine + NADH + H+ (R01163, EC 1.1.1.23). Catalysed by histidinol dehydrogenase: hisD.

Heme biosynthesis, plants and bacteria, glutamate => heme (module M00121, complete in this genome)
1) L-Glutamate <=> L-Glutamyl-tRNA(Glu). tRNA(Glu) + L-Glutamate + ATP <=> L-Glutamyl-tRNA(Glu) + Diphosphate + AMP (R05578, EC 6.1.1.17). Catalysed by glutamyl-tRNA synthetase: gltX (AOT14_25440).
2) L-Glutamyl-tRNA(Glu) <=> (S)-4-Amino-5-oxopentanoate. L-Glutamyl-tRNA(Glu) + NADPH + H+ <=> (S)-4-Amino-5-oxopentanoate + tRNA(Glu) + NADP+ (R04109, EC 1.2.1.70). Catalysed by glutamyl-tRNA reductase: hemA (AOT14_08250).
3) (S)-4-Amino-5-oxopentanoate <=> 5-Aminolevulinate. 5-Aminolevulinate <=> (S)-4-Amino-5-oxopentanoate (R02272, EC 5.4.3.8). Catalysed by glutamate-1-semialdehyde 2,1-aminomutase: hemL (AOT14_28620).
4) 5-Aminolevulinate <=> Porphobilinogen. 2 5-Aminolevulinate <=> Porphobilinogen + 2 H2O (R00036, EC 4.2.1.24). Catalysed by porphobilinogen synthase: hemB (AOT14_35300).
5) Porphobilinogen <=> Hydroxymethylbilane. 4 Porphobilinogen + H2O <=> Hydroxymethylbilane + 4 Ammonia (R00084, EC 2.5.1.61). Catalysed by hydroxymethylbilane synthase: hemC (AOT14_06500).
6) Hydroxymethylbilane <=> Uroporphyrinogen III. Hydroxymethylbilane <=> Uroporphyrinogen III + H2O (R03165, EC 4.2.1.75). Catalysed by uroporphyrinogen-III synthase: hemD (AOT14_04170).
7) Uroporphyrinogen III <=> Coproporphyrinogen III. Uroporphyrinogen III <=> Coproporphyrinogen III + 4 CO2 (R03197, EC 4.1.1.37). Catalysed by uroporphyrinogen decarboxylase: hemE (AOT14_26330).
8) Coproporphyrinogen III <=> Protoporphyrinogen IX. Coproporphyrinogen III + Oxygen <=> Protoporphyrinogen IX + 2 CO2 + 2 H2O (R03220, EC 1.3.3.3). Catalysed by coproporphyrinogen III oxidase: hemF (AOT14_35900). Alternatively: Coproporphyrinogen III + 2 S-Adenosyl-L-methionine <=> Protoporphyrinogen IX + 2 CO2 + 2 L-Methionine + 2 5'-Deoxyadenosine (R06895, EC 1.3.98.3). Catalysed by oxygen-independent coproporphyrinogen III oxidase: hemN_1 (AOT14_14390), hemN_3 (AOT14_33530).
9) Protoporphyrinogen IX => Protoporphyrin. Protoporphyrinogen IX + 3 Acceptor <=> Protoporphyrin + 3 Reduced acceptor (R12605, EC 1.3.99.-). Catalysed by protoporphyrinogen IX oxidase: AOT14_24970.
10) Protoporphyrin <=> Heme. Protoporphyrin + Fe2+ <=> Heme + 2 H+ (R00310, EC 4.98.1.1). Catalysed by protoporphyrin/coproporphyrin ferrochelatase: hemH (AOT14_36780).

Siroheme biosynthesis, glutamyl-tRNA => siroheme (module M00846, complete in this genome)
1) L-Glutamyl-tRNA(Glu) <=> (S)-4-Amino-5-oxopentanoate. Reaction R04109 (hemA), as in step 2 of module M00121.
2) (S)-4-Amino-5-oxopentanoate <=> 5-Aminolevulinate. Reaction R02272 (hemL), as in step 3 of module M00121.
3) 5-Aminolevulinate <=> Porphobilinogen. Reaction R00036 (hemB), as in step 4 of module M00121.
4) Porphobilinogen <=> Hydroxymethylbilane. Reaction R00084 (hemC), as in step 5 of module M00121.
5) Hydroxymethylbilane <=> Uroporphyrinogen III. Reaction R03165 (hemD), as in step 6 of module M00121.
6) Uroporphyrinogen III <=> Precorrin 2. 2 S-Adenosyl-L-methionine + Uroporphyrinogen III <=> 2 S-Adenosyl-L-homocysteine + Precorrin 2 (R03194, EC 2.1.1.107). Catalysed by uroporphyrin-III C-methyltransferase / precorrin-2 dehydrogenase / sirohydrochlorin ferrochelatase: cysG (AOT14_27930); uroporphyrin-III C-methyltransferase: AOT14_04160.
7) Precorrin 2 <=> Sirohydrochlorin. Precorrin 2 + NAD+ <=> Sirohydrochlorin + NADH + H+ (R03947, EC 1.3.1.76). Catalysed by uroporphyrin-III C-methyltransferase / precorrin-2 dehydrogenase / sirohydrochlorin ferrochelatase: cysG.
8) Sirohydrochlorin <=> Siroheme. Siroheme + 2 H+ <=> Fe2+ + Sirohydrochlorin (R02864, EC 4.99.1.4). Catalysed by uroporphyrin-III C-methyltransferase / precorrin-2 dehydrogenase / sirohydrochlorin ferrochelatase: cysG.

Shikimate pathway, phosphoenolpyruvate + erythrose-4P => chorismate (module M00022, complete in this genome)
1) Phosphoenolpyruvate + D-Erythrose 4-phosphate <=> 2-Dehydro-3-deoxy-D-arabino-heptonate 7-phosphate. Phosphoenolpyruvate + D-Erythrose 4-phosphate + H2O <=> 2-Dehydro-3-deoxy-D-arabino-heptonate 7-phosphate + Orthophosphate (R01826, EC 2.5.1.54). Catalysed by 3-deoxy-7-phosphoheptulonate synthase: aroH (AOT14_08830), aroG (AOT14_31140).
2) 2-Dehydro-3-deoxy-D-arabino-heptonate 7-phosphate <=> 3-Dehydroquinate. 2-Dehydro-3-deoxy-D-arabino-heptonate 7-phosphate <=> 3-Dehydroquinate + Orthophosphate (R03083, EC 4.2.3.4). Catalysed by 3-dehydroquinate synthase: aroB (AOT14_26310).
3) 3-Dehydroquinate <=> 3-Dehydroshikimate. 3-Dehydroquinate <=> 3-Dehydroshikimate + H2O (R03084, EC 4.2.1.10). Catalysed by 3-dehydroquinate dehydratase I: aroD (AOT14_34880); 3-dehydroquinate dehydratase II: aroQ (AOT14_31210).
4) 3-Dehydroshikimate <=> Shikimate. Shikimate + NADP+ <=> 3-Dehydroshikimate + NADPH + H+ (R02413, EC 1.1.1.25). Catalysed by shikimate dehydrogenase: aroE (AOT14_35270).
5) Shikimate <=> Shikimate 3-phosphate. ATP + Shikimate <=> ADP + Shikimate 3-phosphate (R02412, EC 2.7.1.71). Catalysed by shikimate kinase: aroK (AOT14_26300).
6) Shikimate 3-phosphate <=> 5-O-(1-Carboxyvinyl)-3-phosphoshikimate. Phosphoenolpyruvate + Shikimate 3-phosphate <=> Orthophosphate + 5-O-(1-Carboxyvinyl)-3-phosphoshikimate (R03460, EC 2.5.1.19). Catalysed by 3-phosphoshikimate 1-carboxyvinyltransferase: aroA (AOT14_22300).
7) 5-O-(1-Carboxyvinyl)-3-phosphoshikimate <=> Chorismate. 5-O-(1-Carboxyvinyl)-3-phosphoshikimate <=> Chorismate + Orthophosphate (R01714, EC 4.2.3.5). Catalysed by chorismate synthase: aroC (AOT14_14840).

Tryptophan biosynthesis, chorismate => tryptophan (module M00023, complete in this genome)
1) Chorismate <=> Anthranilate. Chorismate + Ammonia <=> Anthranilate + Pyruvate + H2O (R00985, EC 4.1.3.27). Catalysed by anthranilate synthase component I: trpE_2 (AOT14_32570); anthranilate synthase component II: pabA (AOT14_31650). Alternatively: Chorismate + L-Glutamine <=> Anthranilate + Pyruvate + L-Glutamate (R00986, EC 4.1.3.27). Catalysed by anthranilate synthase component I: trpE_2; anthranilate synthase component II: pabA.
2) Anthranilate <=> N-(5-Phospho-D-ribosyl)anthranilate. N-(5-Phospho-D-ribosyl)anthranilate + Diphosphate <=> Anthranilate + 5-Phospho-alpha-D-ribose 1-diphosphate (R01073, EC 2.4.2.18). Catalysed by anthranilate phosphoribosyltransferase: trpD (AOT14_31630).
3) N-(5-Phospho-D-ribosyl)anthranilate <=> 1-(2-Carboxyphenylamino)-1-deoxy-D-ribulose 5-phosphate (R03509, EC 5.3.1.24). Catalysed by phosphoribosylanthranilate isomerase: trpF (AOT14_14900).
4) 1-(2-Carboxyphenylamino)-1-deoxy-D-ribulose 5-phosphate <=> Indoleglycerol phosphate. 1-(2-Carboxyphenylamino)-1-deoxy-D-ribulose 5-phosphate <=> Indoleglycerol phosphate + CO2 + H2O (R03508, EC 4.1.1.48). Catalysed by indole-3-glycerol phosphate synthase: trpC (AOT14_31620).
5) Indoleglycerol phosphate <=> L-Tryptophan. L-Serine + Indoleglycerol phosphate <=> L-Tryptophan + D-Glyceraldehyde 3-phosphate + H2O (R02722, EC 4.2.1.20). Catalysed by tryptophan synthase alpha chain: trpA (AOT14_14940); tryptophan synthase beta chain: trpB (AOT14_14920).

Glyoxylate cycle (module M00012, complete in this genome)
1) Acetyl-CoA + Oxaloacetate <=> Citrate. Citrate + CoA <=> Acetyl-CoA + H2O + Oxaloacetate (R00351, EC 2.3.3.1, 2.3.3.5). Catalysed by citrate synthase: AOT14_26230, gltA (AOT14_28280); 2-methylcitrate synthase: prpC (AOT14_26200).
2) Citrate <=> cis-Aconitate. Citrate <=> cis-Aconitate + H2O (R01325, EC 4.2.1.3). Catalysed by aconitate hydratase: acn (AOT14_22130); aconitate hydratase 2 / 2-methylisocitrate dehydratase: acnB (AOT14_22100).
3) cis-Aconitate <=> Isocitrate. Isocitrate <=> cis-Aconitate + H2O (R01900, EC 4.2.1.3). Catalysed by aconitate hydratase: acn; aconitate hydratase 2 / 2-methylisocitrate dehydratase: acnB.
4) Isocitrate <=> Glyoxylate. Isocitrate <=> Succinate + Glyoxylate (R00479, EC 4.1.3.1). Catalysed by isocitrate/methylisocitrate lyase: aceA (AOT14_34760).
5) Acetyl-CoA + Glyoxylate <=> (S)-Malate. (S)-Malate + CoA <=> Acetyl-CoA + H2O + Glyoxylate (R00472, EC 2.3.3.9). Catalysed by malate synthase: mls (AOT14_34770).
6) (S)-Malate <=> Oxaloacetate. (S)-Malate + NAD+ <=> Oxaloacetate + NADH + H+ (R00342, EC 1.1.1.37). Catalysed by malate dehydrogenase: mdh (AOT14_08890).

Threonine biosynthesis, aspartate => homoserine => threonine (module M00018, complete in this genome)
1) L-Aspartate <=> 4-Phospho-L-aspartate. ATP + L-Aspartate <=> ADP + 4-Phospho-L-aspartate (R00480, EC 2.7.2.4). Catalysed by bifunctional aspartokinase / homoserine dehydrogenase 1: thrA_1 (AOT14_20910); bifunctional diaminopimelate decarboxylase / aspartate kinase: AOT14_11440.
2) 4-Phospho-L-aspartate <=> L-Aspartate 4-semialdehyde. L-Aspartate 4-semialdehyde + Orthophosphate + NADP+ <=> 4-Phospho-L-aspartate + NADPH + H+ (R02291, EC 1.2.1.11). Catalysed by aspartate-semialdehyde dehydrogenase: asd (AOT14_14860).
3) L-Aspartate 4-semialdehyde <=> L-Homoserine. L-Homoserine + NAD+ <=> L-Aspartate 4-semialdehyde + NADH + H+ (R01773, EC 1.1.1.3). Catalysed by homoserine dehydrogenase: thrA_2 (AOT14_26440); bifunctional aspartokinase / homoserine dehydrogenase 1: thrA_1. Alternatively: L-Homoserine + NADP+ <=> L-Aspartate 4-semialdehyde + NADPH + H+ (R01775, EC 1.1.1.3). Catalysed by homoserine dehydrogenase: thrA_2; bifunctional aspartokinase / homoserine dehydrogenase 1: thrA_1.
4) L-Homoserine <=> O-Phospho-L-homoserine. ATP + L-Homoserine <=> ADP + O-Phospho-L-homoserine (R01771, EC 2.7.1.39). Catalysed by homoserine kinase: thrB (AOT14_20900).
5) O-Phospho-L-homoserine <=> L-Threonine. O-Phospho-L-homoserine + H2O <=> L-Threonine + Orthophosphate (R01466, EC 4.2.3.1). Catalysed by threonine synthase: thrC (AOT14_20890).

Pantothenate biosynthesis, valine/L-aspartate => pantothenate (module M00119, complete in this genome)
1) L-Valine <=> 3-Methyl-2-oxobutanoic acid. Reaction R01214 (ilvE), as in step 5 of module M00019.
2) 3-Methyl-2-oxobutanoic acid <=> 2-Dehydropantoate. 5,10-Methylenetetrahydrofolate + 3-Methyl-2-oxobutanoic acid + H2O <=> Tetrahydrofolate + 2-Dehydropantoate (R01226, EC 2.1.2.11). Catalysed by 3-methyl-2-oxobutanoate hydroxymethyltransferase: panB (AOT14_22440).
3) 2-Dehydropantoate <=> (R)-Pantoate. (R)-Pantoate + NADP+ <=> 2-Dehydropantoate + NADPH + H+ (R02472, EC 1.1.1.169). Catalysed by 2-dehydropantoate 2-reductase: apbA (AOT14_35550).
4) New starting compound: L-Aspartate <=> beta-Alanine. L-Aspartate <=> beta-Alanine + CO2 (R00489, EC 4.1.1.11). Catalysed by aspartate 1-decarboxylase: panD (AOT14_22420).
5) (R)-Pantoate + beta-Alanine <=> Pantothenate. ATP + (R)-Pantoate + beta-Alanine <=> AMP + Diphosphate + Pantothenate (R02473, EC 6.3.2.1). Catalysed by pantoate--beta-alanine ligase: panC (AOT14_22430).

Leucine biosynthesis, 2-oxoisovalerate => 2-oxoisocaproate (module M00432, complete in this genome)
1) 3-Methyl-2-oxobutanoic acid + Acetyl-CoA <=> alpha-Isopropylmalate. alpha-Isopropylmalate + CoA <=> Acetyl-CoA + 3-Methyl-2-oxobutanoic acid + H2O (R01213, EC 2.3.3.13). Catalysed by 2-isopropylmalate synthase: leuA (AOT14_29090).
2) alpha-Isopropylmalate <=> (2R,3S)-3-Isopropylmalate. alpha-Isopropylmalate <=> 2-Isopropylmaleate + H2O (R03968, EC 4.2.1.33). Catalysed by 3-isopropylmalate/(R)-2-methylmalate dehydratase large subunit: leuC (AOT14_29100); 3-isopropylmalate/(R)-2-methylmalate dehydratase small subunit: leuD (AOT14_29110). Then: (2R,3S)-3-Isopropylmalate <=> 2-Isopropylmaleate + H2O (R04001, EC 4.2.1.33). Catalysed by 3-isopropylmalate/(R)-2-methylmalate dehydratase large subunit: leuC; 3-isopropylmalate/(R)-2-methylmalate dehydratase small subunit: leuD.
3) (2R,3S)-3-Isopropylmalate => 4-Methyl-2-oxopentanoate. (2R,3S)-3-Isopropylmalate + NAD+ <=> (2S)-2-Isopropyl-3-oxosuccinate + NADH + H+ (R04426, EC 1.1.1.85). Catalysed by 3-isopropylmalate dehydrogenase: leuB (AOT14_29120). Then: 4-Methyl-2-oxopentanoate + CO2 <=> (2S)-2-Isopropyl-3-oxosuccinate (R01652). Non-enzymatic.

dTDP-L-Rha biosynthesis, Glc-1P => dTDP-L-Rha (module M00793, complete in this genome)
1) D-Glucose 1-phosphate <=> dTDP-glucose. dTTP + D-Glucose 1-phosphate <=> Diphosphate + dTDP-glucose (R02328, EC 2.7.7.24). Catalysed by glucose-1-phosphate thymidylyltransferase: rmlA (AOT14_06380).
2) dTDP-glucose <=> dTDP-4-oxo-6-deoxy-D-glucose. dTDP-glucose <=> dTDP-4-oxo-6-deoxy-D-glucose + H2O (R06513, EC 4.2.1.46). Catalysed by dTDP-glucose 4,6-dehydratase: rfbB (AOT14_06370).
3) dTDP-4-oxo-6-deoxy-D-glucose <=> dTDP-4-dehydro-beta-L-rhamnose (R06514, EC 5.1.3.13). Catalysed by dTDP-4-dehydrorhamnose 3,5-epimerase: rmlC (AOT14_06390).
4) dTDP-4-dehydro-beta-L-rhamnose <=> dTDP-L-rhamnose. dTDP-L-rhamnose + NADP+ <=> dTDP-4-dehydro-beta-L-rhamnose + NADPH + H+ (R02777, EC 1.1.1.133). Catalysed by dTDP-4-dehydrorhamnose reductase: rfbD (AOT14_06400).

Phenylalanine biosynthesis, chorismate => phenylpyruvate => phenylalanine (module M00024, complete in this genome)
1) Chorismate <=> Prephenate (R01715, EC 5.4.99.5). Catalysed by chorismate mutase / prephenate dehydratase: pheA (AOT14_22310).
2) Prephenate <=> Phenylpyruvate. Prephenate <=> Phenylpyruvate + H2O + CO2 (R01373, EC 4.2.1.51). Catalysed by chorismate mutase / prephenate dehydratase: pheA.
3) Phenylpyruvate <=> L-Phenylalanine. L-Phenylalanine + 2-Oxoglutarate <=> Phenylpyruvate + L-Glutamate (R00694, EC 2.6.1.57, 2.6.1.9). Catalysed by histidinol-phosphate aminotransferase: hisC; aromatic-amino-acid transaminase: aspC (AOT14_00180).

Ubiquinone biosynthesis, prokaryotes, chorismate (+ polyprenyl-PP) => ubiquinol (module M00117, partly present)
1) Chorismate <=> 4-Hydroxybenzoate. 4-Hydroxybenzoate + Pyruvate <=> Chorismate (R01302, EC 4.1.3.40). Catalysed by chorismate lyase / 3-hydroxybenzoate synthase: AOT14_35850.
2) 4-Hydroxybenzoate + all-trans-Polyprenyl diphosphate <=> 4-Hydroxy-3-polyprenylbenzoate. all-trans-Polyprenyl diphosphate + 4-Hydroxybenzoate <=> 4-Hydroxy-3-polyprenylbenzoate + Diphosphate (R05000, EC 2.5.1.39). Catalysed by 4-hydroxybenzoate polyprenyltransferase: ubiA (AOT14_04780).
3) 4-Hydroxy-3-polyprenylbenzoate <=> 2-Polyprenylphenol. 2-Polyprenylphenol + CO2 <=> 4-Hydroxy-3-polyprenylbenzoate (R04985, EC 4.1.1.98). Catalysed by 4-hydroxy-3-polyprenylbenzoate decarboxylase: ubiD (AOT14_06530).
4) 2-Polyprenylphenol <=> 2-Polyprenyl-6-hydroxyphenol. Reaction R08768. No gene is listed for this step.
5) 2-Polyprenyl-6-hydroxyphenol <=> 2-Polyprenyl-6-methoxyphenol. 2-Polyprenyl-6-hydroxyphenol + S-Adenosyl-L-methionine <=> 2-Polyprenyl-6-methoxyphenol + S-Adenosyl-L-homocysteine (R08769, EC 2.1.1.222). Catalysed by 2-polyprenyl-6-hydroxyphenyl methylase / 3-demethylubiquinone-9 3-methyltransferase: ubiG (AOT14_15830).
6) 2-Polyprenyl-6-methoxyphenol <=> 2-Methoxy-6-all-trans-polyprenyl-1,4-benzoquinol. 2-Polyprenyl-6-methoxyphenol + Oxygen <=> 2-Methoxy-6-all-trans-polyprenyl-1,4-benzoquinol + H2O (R12658, EC 1.14.13.-). Catalysed by 2-octaprenyl-6-methoxyphenol hydroxylase: ubiH (AOT14_29400).
7) 2-Methoxy-6-all-trans-polyprenyl-1,4-benzoquinol <=> 5-Methoxy-2-methyl-3-(all-trans-polyprenyl)benzene-1,4-diol. S-Adenosyl-L-methionine + 2-Methoxy-6-all-trans-polyprenyl-1,4-benzoquinol <=> S-Adenosyl-L-homocysteine + 5-Methoxy-2-methyl-3-(all-trans-polyprenyl)benzene-1,4-diol (R09737, EC 2.1.1.201). Catalysed by demethylmenaquinone methyltransferase / 2-methoxy-6-polyprenyl-1,4-benzoquinol methylase: ubiE (AOT14_06800).
8) 5-Methoxy-2-methyl-3-(all-trans-polyprenyl)benzene-1,4-diol <=> 3-Demethylubiquinol. 5-Methoxy-2-methyl-3-(all-trans-polyprenyl)benzene-1,4-diol + Reduced acceptor + Oxygen <=> 3-Demethylubiquinol + Acceptor + H2O (R12067, EC 1.14.99.60). Catalysed by 3-demethoxyubiquinol 3-hydroxylase: ubiF_2 (AOT14_29390); 3-demethoxyubiquinol 3-hydroxylase: coq7 (AOT14_31560).
9) 3-Demethylubiquinol <=> Ubiquinol. S-Adenosyl-L-methionine + 3-Demethylubiquinol <=> S-Adenosyl-L-homocysteine + Ubiquinol (R12657, EC 2.1.1.64). Catalysed by 2-polyprenyl-6-hydroxyphenyl methylase / 3-demethylubiquinone-9 3-methyltransferase: ubiG.

C5 isoprenoid biosynthesis, non-mevalonate pathway (module M00096, partly present)
1) D-Glyceraldehyde 3-phosphate + Pyruvate <=> 1-Deoxy-D-xylulose 5-phosphate. Pyruvate + D-Glyceraldehyde 3-phosphate <=> 1-Deoxy-D-xylulose 5-phosphate + CO2 (R05636, EC 2.2.1.7). Catalysed by 1-deoxy-D-xylulose-5-phosphate synthase: dxs (AOT14_15440).
2) 1-Deoxy-D-xylulose 5-phosphate <=> 2-C-Methyl-D-erythritol 4-phosphate. 2-C-Methyl-D-erythritol 4-phosphate + NADP+ <=> 1-Deoxy-D-xylulose 5-phosphate + NADPH + H+ (R05688, EC 1.1.1.267). Catalysed by 1-deoxy-D-xylulose-5-phosphate reductoisomerase: dxr (AOT14_24870).
3) 2-C-Methyl-D-erythritol 4-phosphate <=> 4-(Cytidine 5'-diphospho)-2-C-methyl-D-erythritol. 2-C-Methyl-D-erythritol 4-phosphate + CTP <=> 4-(Cytidine 5'-diphospho)-2-C-methyl-D-erythritol + Diphosphate (R05633, EC 2.7.7.60). Catalysed by 2-C-methyl-D-erythritol 4-phosphate cytidylyltransferase: ispD (AOT14_14610).
4) 4-(Cytidine 5'-diphospho)-2-C-methyl-D-erythritol <=> 2-Phospho-4-(cytidine 5'-diphospho)-2-C-methyl-D-erythritol. 4-(Cytidine 5'-diphospho)-2-C-methyl-D-erythritol + ATP <=> 2-Phospho-4-(cytidine 5'-diphospho)-2-C-methyl-D-erythritol + ADP (R05634, EC 2.7.1.148). Catalysed by 4-diphosphocytidyl-2-C-methyl-D-erythritol kinase: ipk (AOT14_08280).
5) 2-Phospho-4-(cytidine 5'-diphospho)-2-C-methyl-D-erythritol <=> 2-C-Methyl-D-erythritol 2,4-cyclodiphosphate. 2-Phospho-4-(cytidine 5'-diphospho)-2-C-methyl-D-erythritol <=> 2-C-Methyl-D-erythritol 2,4-cyclodiphosphate + CMP (R05637, EC 4.6.1.12). Catalysed by 2-C-methyl-D-erythritol 2,4-cyclodiphosphate synthase: ispF (AOT14_14620).
6) 2-C-Methyl-D-erythritol 2,4-cyclodiphosphate <=> 1-Hydroxy-2-methyl-2-butenyl 4-diphosphate. 2-C-Methyl-D-erythritol 2,4-cyclodiphosphate + 2 Reduced ferredoxin <=> 1-Hydroxy-2-methyl-2-butenyl 4-diphosphate + H2O + 2 Oxidized ferredoxin (R08689, EC 1.17.7.1). Catalysed by (E)-4-hydroxy-3-methylbut-2-enyl-diphosphate synthase: ispG (AOT14_22060). Alternatively: 1-Hydroxy-2-methyl-2-butenyl 4-diphosphate + H2O + Oxidized flavodoxin <=> 2-C-Methyl-D-erythritol 2,4-cyclodiphosphate + Reduced flavodoxin (R10859, EC 1.17.7.3). Catalysed by (E)-4-hydroxy-3-methylbut-2-enyl-diphosphate synthase: ispG.
7) 1-Hydroxy-2-methyl-2-butenyl 4-diphosphate <=> Isopentenyl diphosphate. 1-Hydroxy-2-methyl-2-butenyl 4-diphosphate + 2 Reduced ferredoxin + 2 H+ <=> Isopentenyl diphosphate + 2 Oxidized ferredoxin + H2O (R05884, EC 1.17.7.4). Catalysed by 4-hydroxy-3-methylbut-2-en-1-yl diphosphate reductase: ispH (AOT14_12180).
8) Isopentenyl diphosphate <=> Dimethylallyl diphosphate. Reaction R01123. No gene is listed for this step.

Ubiquinone biosynthesis, O2-independent, prokaryotes, chorismate (+ polyprenyl-PP) => ubiquinol (module M00989, partly present)
1) Chorismate <=> 4-Hydroxybenzoate. Reaction R01302 (AOT14_35850), as in step 1 of module M00117.
2) 4-Hydroxybenzoate + all-trans-Polyprenyl diphosphate <=> 4-Hydroxy-3-polyprenylbenzoate. Reaction R05000 (ubiA), as in step 2 of module M00117.
3) 4-Hydroxy-3-polyprenylbenzoate <=> 2-Polyprenylphenol. Reaction R04985 (ubiD), as in step 3 of module M00117.
4) 2-Polyprenylphenol <=> 2-Polyprenyl-6-hydroxyphenol. 2-Polyprenylphenol + Prephenate + Acceptor <=> 2-Polyprenyl-6-hydroxyphenol + Phenylpyruvate + CO2 + Reduced acceptor (R13439, EC 1.97.1.15). Catalysed by 2-(all-trans-polyprenyl)phenol 6-hydroxylase (prephenate) UbiU: yhbU (AOT14_06550); 2-(all-trans-polyprenyl)phenol 6-hydroxylase (prephenate) UbiV: AOT14_06560.
5) 2-Polyprenyl-6-hydroxyphenol <=> 2-Polyprenyl-6-methoxyphenol. Reaction R08769 (ubiG), as in step 5 of module M00117.
